Phosphatidylethanolamine Biosynthesis PE(20:5(5Z,8Z,11Z,14Z,17Z)/18:3(9Z,12Z,15Z)) (SMP0015616, PW016488)

Organism: Homo sapiens
Category: Metabolic

Description
Phosphatidylethanolamines (PE) are a class of phospholipids that incorporate a phosphoric acid headgroup into a diacylglycerol backbone. They are the second most abundant phospholipid in eukaryotic cell membranes, and contrary to phosphatidylcholine, it is concentrated with phosphatidylserine in the cell membrane's inner leaflet. In Homo sapiens, there exist two phosphatidylethanolamine biosynthesis pathways. In the visualization, all enzymes that are dark green in colour are membrane-localized. The first pathway synthesizes phosphatidylethanolamine from ethanolamine via the Kennedy pathway. First, the cytosol-localized enzyme choline/ethanolamine kinase catalyzes the conversion of choline into phosphocholine. Second, choline-phosphate cytidylyltransferase, localized to the endoplasmic reticulum membrane, catalyzes the conversion of phosphocholine to CDP-choline. Last, choline/ethanolaminephosphotransferase catalyzes phosphatidylcholine biosynthesis from CDP-choline. It requires either magnesium or manganese ions as cofactors. Phosphatidylethanolamine is also synthesized from phosphatidylserine at the mitochondrial inner membrane by phosphatidylserine decarboxylase. Phosphatidylserine, itself, is synthesized using a base-exchange reaction with phosphatidylcholine. This reaction is catalyzed by phosphatidylserine synthase which is located in the endoplasmic reticulum membrane.

Steps
1. PC(20:5(5Z,8Z,11Z,14Z,17Z)/18:3(9Z,12Z,15Z)) + L-Serine => PS(20:5(5Z,8Z,11Z,14Z,17Z)/18:3(9Z,12Z,15Z)) + Choline; catalyst: Phosphatidylserine synthase 1 (PTDSS1); EC 2.7.8.-
2. PS(20:5(5Z,8Z,11Z,14Z,17Z)/18:3(9Z,12Z,15Z)) => Carbon dioxide + PE(20:5(5Z,8Z,11Z,14Z,17Z)/18:3(9Z,12Z,15Z)); catalyst: Phosphatidylserine decarboxylase proenzyme (PISD)
3. Ethanolamine + Adenosine triphosphate => Adenosine diphosphate + Hydrogen Ion + O-Phosphoethanolamine; catalyst: Choline kinase alpha (CHKA); EC 2.7.1.82
4. Cytidine triphosphate + O-Phosphoethanolamine => CDP-Ethanolamine + Pyrophosphate; catalyst: Ethanolamine-phosphate cytidylyltransferase (PCYT2); EC 2.7.7.14
5. CDP-Ethanolamine + DG(20:5(5Z,8Z,11Z,14Z,17Z)/18:3(9Z,12Z,15Z)/0:0) => Cytidine monophosphate + PE(20:5(5Z,8Z,11Z,14Z,17Z)/18:3(9Z,12Z,15Z)); catalyst: Choline/ethanolaminephosphotransferase 1 (CEPT1)

Linked pathways
Phosphatidylcholine Biosynthesis via PC(20:5(5Z,8Z,11Z,14Z,17Z)/18:3(9Z,12Z,15Z))

Proteins
Phosphatidylserine synthase 1 (PTDSS1, P48651); Phosphatidylserine decarboxylase proenzyme (PISD, Q9UG56); Ethanolamine-phosphate cytidylyltransferase (PCYT2, Q99447); Choline/ethanolaminephosphotransferase 1 (CEPT1, Q9Y6K0); Choline kinase alpha (CHKA, P35790)

Metabolites
Adenosine diphosphate; Adenosine triphosphate; CDP-Ethanolamine; Carbon dioxide; Choline; Cytidine monophosphate; Cytidine triphosphate; DG(20:5(5Z,8Z,11Z,14Z,17Z)/18:3(9Z,12Z,15Z)/0:0); Ethanolamine; Hydrogen Ion; L-Serine; O-Phosphoethanolamine; PC(20:5(5Z,8Z,11Z,14Z,17Z)/18:3(9Z,12Z,15Z)); PE(20:5(5Z,8Z,11Z,14Z,17Z)/18:3(9Z,12Z,15Z)); PS(20:5(5Z,8Z,11Z,14Z,17Z)/18:3(9Z,12Z,15Z)); Pyrophosphate

References
PMID 22791820, PMID 10893425, PMID 19915674, PMID 1618328, PMID 16554811, PMID 15489334, PMID 9083101, PMID 14702039